A KEGG organism pathway
Organism: Bacillus licheniformis DSM 13 = ATCC 14580 (Prokaryotes > Bacteria > Bacilli > Bacillus)
The steps and any description are KEGG's general ones. This genome's genes are matched to them by orthology.

## Reaction sequence 1
(1) D-Fructose 6-phosphate => D-Glucosamine 6-phosphate. L-Glutamine + D-Fructose 6-phosphate <=> L-Glutamate + D-Glucosamine 6-phosphate (R00768, EC 2.6.1.16). Catalysed by glutamine---fructose-6-phosphate transaminase (isomerizing): glmS (BLi00204).
(2) D-Glucosamine 6-phosphate => alpha-D-Glucosamine 1-phosphate. alpha-D-Glucosamine 1-phosphate <=> D-Glucosamine 6-phosphate (R02060, EC 5.4.2.10). Catalysed by phosphoglucosamine mutase: glmM (BLi00203).
(3) alpha-D-Glucosamine 1-phosphate => N-Acetyl-alpha-D-glucosamine 1-phosphate. Acetyl-CoA + alpha-D-Glucosamine 1-phosphate <=> CoA + N-Acetyl-alpha-D-glucosamine 1-phosphate (R05332, EC 2.3.1.157). Catalysed by bifunctional UDP-N-acetylglucosamine pyrophosphorylase / glucosamine-1-phosphate N-acetyltransferase: glmU (BLi00063).
(4) N-Acetyl-alpha-D-glucosamine 1-phosphate => UDP-N-acetyl-alpha-D-glucosamine. UTP + N-Acetyl-alpha-D-glucosamine 1-phosphate <=> Diphosphate + UDP-N-acetyl-alpha-D-glucosamine (R00416, EC 2.7.7.23). Catalysed by bifunctional UDP-N-acetylglucosamine pyrophosphorylase / glucosamine-1-phosphate N-acetyltransferase: glmU.
(5) UDP-N-acetyl-alpha-D-glucosamine => UDP-N-acetyl-3-(1-carboxyvinyl)-D-glucosamine. Phosphoenolpyruvate + UDP-N-acetyl-alpha-D-glucosamine <=> UDP-N-acetyl-3-(1-carboxyvinyl)-D-glucosamine + Orthophosphate (R00660, EC 2.5.1.7). Catalysed by UDP-N-acetylglucosamine 1-carboxyvinyltransferase: murA1 (BLi03922), murA2 (BLi03958).
(6) UDP-N-acetyl-3-(1-carboxyvinyl)-D-glucosamine => UDP-N-acetylmuramate. UDP-N-acetylmuramate + NAD+ <=> UDP-N-acetyl-3-(1-carboxyvinyl)-D-glucosamine + NADH + H+ (R03191, EC 1.3.1.98). Catalysed by UDP-N-acetylmuramate dehydrogenase: murB (BLi01740). Alternatively: UDP-N-acetylmuramate + NADP+ <=> UDP-N-acetyl-3-(1-carboxyvinyl)-D-glucosamine + NADPH + H+ (R03192, EC 1.3.1.98). Catalysed by UDP-N-acetylmuramate dehydrogenase: murB.

## Reaction sequence 2
(1) alpha-D-Glucose => alpha-D-Glucose 6-phosphate. ATP + alpha-D-Glucose <=> ADP + alpha-D-Glucose 6-phosphate (R01786, EC 2.7.1.2). Catalysed by glucokinase: glcK (BLi02660).
(2) alpha-D-Glucose 6-phosphate => D-Glucose 1-phosphate. D-Glucose 1-phosphate <=> alpha-D-Glucose 6-phosphate (R00959, EC 5.4.2.2). Catalysed by phosphoglucomutase: pgcA (BLi00997).
(3) D-Glucose 1-phosphate => UDP-glucose. UTP + D-Glucose 1-phosphate <=> Diphosphate + UDP-glucose (R00289, EC 2.7.7.9). Catalysed by UTP--glucose-1-phosphate uridylyltransferase: yngB (BLi01281), gtaB (BLi03813).

## Reaction sequence 3
(1) alpha-D-Galactose => alpha-D-Galactose 1-phosphate. ATP + alpha-D-Galactose <=> ADP + alpha-D-Galactose 1-phosphate (R01092, EC 2.7.1.6). Catalysed by galactokinase: galK (BLi04282).
(2) alpha-D-Galactose 1-phosphate => UDP-alpha-D-galactose. UDP-glucose + alpha-D-Galactose 1-phosphate <=> D-Glucose 1-phosphate + UDP-alpha-D-galactose (R00955, EC 2.7.7.12). Catalysed by UDPglucose--hexose-1-phosphate uridylyltransferase: galT (BLi04284).

## Further reactions
* UDP-N-acetyl-alpha-D-glucosamine => UDP-2-acetamido-2,6-dideoxy-beta-L-arabino-hexos-4-ulose. UDP-N-acetyl-alpha-D-glucosamine <=> UDP-2-acetamido-2,6-dideoxy-beta-L-arabino-hexos-4-ulose + H2O (R09697, EC 4.2.1.115). Catalysed by UDP-N-acetylglucosamine 4,6-dehydratase: BLi02205.
* UDP-N-acetyl-alpha-D-glucosamine => UDP-N-acetyl-2-amino-2-deoxy-D-glucuronate. UDP-N-acetyl-alpha-D-glucosamine + 2 NAD+ + H2O <=> UDP-N-acetyl-2-amino-2-deoxy-D-glucuronate + 2 NADH + 2 H+ (R00421, EC 1.1.1.136). Catalysed by UDP-N-acetyl-D-glucosamine dehydrogenase: BLi00810.
* UDP-N-acetyl-2-amino-2-deoxy-D-glucuronate => UDP-2-acetamido-2-deoxy-alpha-D-ribo-hex-3-uluronate. UDP-N-acetyl-2-amino-2-deoxy-D-glucuronate + NAD+ <=> UDP-2-acetamido-2-deoxy-alpha-D-ribo-hex-3-uluronate + NADH + H+ (R10140, EC 1.1.1.335). Catalysed by UDP-N-acetyl-2-amino-2-deoxyglucuronate dehydrogenase: yrbE (BLi00809).
* D-Fructose 6-phosphate <=> D-Mannose 6-phosphate. D-Mannose 6-phosphate <=> D-Fructose 6-phosphate (R00772, EC 5.3.1.8). Catalysed by mannose-6-phosphate isomerase: manA (BLi02107), pmi (BLi03822).
* UDP-glucose => UDP-glucuronate. UDP-glucose + H2O + 2 NAD+ <=> UDP-glucuronate + 2 NADH + 2 H+ (R00286, EC 1.1.1.22). Catalysed by UDPglucose 6-dehydrogenase: tuaD (BLi03804).
* UDP-N-acetyl-alpha-D-glucosamine <=> UDP-N-acetyl-D-mannosamine (R00420, EC 5.1.3.14). Catalysed by UDP-N-acetylglucosamine 2-epimerase (non-hydrolysing): mnaA (BLi03812).
* UDP-glucose <=> UDP-alpha-D-galactose (R00291, EC 5.1.3.2). Catalysed by UDP-glucose 4-epimerase: galE1 (BLi01280), BLi03803, galE2 (BLi04041), galE3 (BLi04190), galE4 (BLi04283).
* D-Glucose 1-phosphate => ADP-glucose. ATP + D-Glucose 1-phosphate <=> Diphosphate + ADP-glucose (R00948, EC 2.7.7.27). Catalysed by glucose-1-phosphate adenylyltransferase: glgD (BLi03228), glgC (BLi03229).
* alpha-D-Glucose 6-phosphate <=> D-Fructose 6-phosphate (R13199, EC 5.3.1.9). Catalysed by glucose-6-phosphate isomerase: pgi (BLi03314).
* D-Fructose => D-Fructose 6-phosphate. ATP + D-Fructose <=> ADP + D-Fructose 6-phosphate (R00760, EC 2.7.1.4). Catalysed by fructokinase: gmuE (BLi03529).

This pathway is Biosynthesis of nucleotide sugars - Bacillus licheniformis DSM 13 = ATCC 14580.
KEGG pathway bld01250
Class: Pathway map

## Modules complete in this genome
* UDP-Glc biosynthesis, Glc => UDP-Glc (M00549)
* UDP-Gal biosynthesis, Gal => UDP-Gal (M00554)
* UDP-GlcNAc biosynthesis, prokaryotes, Fru-6P => UDP-GlcNAc (M00909)
* UDP-MurNAc biosynthesis, Fru-6P => UDP-MurNAc (M00995)
